One subsystem of E. coli iJR904 (bioasp/meneco-pp), a genome-scale metabolic model of an organism or community that the file does not name: 9 reactions.
The model file names no subsystems; reactions are grouped by the subsystem or pathway that their identifiers have in BiGG, VMH, KEGG or MetaCyc, so a group may be only a fragment of its pathway.

1. Phosphoribosylpyrophosphate synthetase, EC 2.7.6.1
   ATP C10H12N5O13P3 + Alpha-D-Ribose 5-phosphate ⇌ H+ + AMP C10H12N5O7P + 5-Phospho-alpha-D-ribose 1-diphosphate  (cytosol)

2. ATP phosphoribosyltransferase, EC 2.4.2.17
   ATP C10H12N5O13P3 + 5-Phospho-alpha-D-ribose 1-diphosphate → 1-(5-Phosphoribosyl)-ATP + Diphosphate  (cytosol)

3. Phosphoribosyl-ATP pyrophosphatase, EC 3.6.1.31
   H2O + 1-(5-Phosphoribosyl)-ATP → 1-(5-Phosphoribosyl)-AMP + H+ + Diphosphate  (cytosol)

4. Phosphoribosyl-AMP cyclohydrolase, EC 3.5.4.19
   H2O + 1-(5-Phosphoribosyl)-AMP → 1-(5-Phosphoribosyl)-5-[(5-phosphoribosylamino)methylideneamino]imidazole-4-carboxamide  (cytosol)

5. 1-(5-phosphoribosyl)-5-[(5-phosphoribosylamino)methylideneamino)imidazole-4-carboxamide isomerase, EC 5.3.1.16
   1-(5-Phosphoribosyl)-5-[(5-phosphoribosylamino)methylideneamino]imidazole-4-carboxamide ⇌ 5-[(5-phospho-1-deoxyribulos-1-ylamino)methylideneamino]-1-(5-phosphoribosyl)imidazole-4-carboxamide  (cytosol)

6. Imidazole-glycerol-3-phosphate synthase, EC 2.4.2.-, 4.1.3.-, 4.3.2.
   gln-L + 5-[(5-phospho-1-deoxyribulos-1-ylamino)methylideneamino]-1-(5-phosphoribosyl)imidazole-4-carboxamide → H+ + glu-L + D-erythro-1-(Imidazol-4-yl)glycerol 3-phosphate + 5-Amino-1-(5-Phospho-D-ribosyl)imidazole-4-carboxamide  (cytosol)

7. Imidazoleglycerol-phosphate dehydratase, EC 4.2.1.19
   D-erythro-1-(Imidazol-4-yl)glycerol 3-phosphate → 3-(Imidazol-4-yl)-2-oxopropyl phosphate + H2O  (cytosol)

8. Histidinol-phosphate transaminase, EC 2.6.1.9
   glu-L + 3-(Imidazol-4-yl)-2-oxopropyl phosphate → 2-Oxoglutarate + L-Histidinol phosphate  (cytosol)

9. Histidinol-phosphatase, EC 3.1.3.15
   H2O + L-Histidinol phosphate → Phosphate + L-Histidinol  (cytosol)

Subsystem: Histidine metabolism